Histidine metabolism in Firmicutes bacterium CAG:552 (metagenomic species pangenome msp_1102)
Subsystem of Gut microbiome atlas model msp_1102, a genome-scale metabolic model of Firmicutes bacterium CAG:552 (metagenomic species pangenome msp_1102). It holds 4 reactions.
The model file names no subsystems; reactions are grouped by the subsystem or pathway that their identifiers have in BiGG, VMH, KEGG or MetaCyc, so a group may be only a fragment of its pathway.

reaction | equation | compartment | EC | gene rule | PMID
rxn00789: 1-(5-Phospho-D-ribosyl)-ATP:pyrophosphate phosphoribosyl-transferase | ATP + PRPP => PPi + Phosphoribosyl-ATP | cytosol | 2.4.2.17 | - | -
rxn02160: L-Histidinol-phosphate phosphohydrolase | H2O + L-histidinol-phosphate => Phosphate + H+ + L-Histidinol | cytosol | 3.1.3.15 | - | -
rxn02320: 5-Amino-2-oxopentanoate:2-oxoglutarate aminotransferase | 2-Oxoglutarate + L-histidinol-phosphate <=> L-Glutamate + imidazole acetol-phosphate | cytosol | 2.6.1.9 | - | -
rxn02853: Imidazole acetaldehyde:NAD+ oxidoreductase | H2O + NAD + Imidazole acetaldehyde => NADH + 2 H+ + 4-Imidazoleacetate | cytosol | 1.2.1.3 | - | -